phaeogem Thalassiosira pseudonana: mevalonate pathway II (archaea)
Organism: Thalassiosira pseudonana
5 reactions and 13 genes.

1. (R)-Mevalonate:NADP+ oxidoreductase (CoA acylating) (1.1.1.34-RXN)
   2 NADP+ + CoA + (R)-mevalonate ⇌ 2 H+ + 2 NADPH + (S)-3-hydroxy-3-methylglutaryl-CoA  (cytosol)
   Genes: THAPSDRAFT_33680

2. hydroxymethylglutaryl-coa synthase (HYDROXYMETHYLGLUTARYL-COA-SYNTHASE-RXN)
   acetoacetyl-CoA + H2O + acetyl-CoA ⇌ CoA + (S)-3-hydroxy-3-methylglutaryl-CoA + H+  (cytosol)
   Genes: (THAPSDRAFT_260768) or (THAPSDRAFT_961) or (THAPSDRAFT_961 and THAPSDRAFT_260768)

3. 3-ketoacyl-coa thiolase (ACETYL-COA-ACETYLTRANSFER-RXN)
   2 acetyl-CoA ⇌ acetoacetyl-CoA + CoA  (cytosol)
   Genes: (THAPSDRAFT_34809) or (THAPSDRAFT_36742) or (THAPSDRAFT_28651) or (THAPSDRAFT_3627) or (THAPSDRAFT_26365)

4. isopentenyl-dephosphate delta-isomerase-like protein (IPPISOM-RXN)
   3-methylbut-3-en-1-yl diphosphate ⇌ prenyl diphosphate  (cytosol)
   Genes: (THAPSDRAFT_31266) or (THAPSDRAFT_268488) or (THAPSDRAFT_1533 and THAPSDRAFT_9133)

5. ATP:(R)-mevalonate 5-phosphotransferase (MEVALONATE-KINASE-RXN)
   (R)-mevalonate + ATP ⇌ H+ + (R)-5-phosphomevalonate + ADP  (cytosol)
   Genes: THAPSDRAFT_2376